AGORA2 Escherichia coli KTE124: Fatty acid biosynthesis
Organism: Escherichia coli KTE124
3 reactions and 2 genes.

1. 3-Hydroxy-OPC4-CoA :NAD+ Oxidoreductase
   3-Hydroxy-OPC4-CoA + NAD+ <=> 3-Oxo-OPC4-CoA + H+ + NADH  (cytosol)
   Genes: WIM_RS11050 or WIM_RS03460

2. 3-Hydroxy-OPC6-CoA:NAD+ Oxidoreductase
   3-Hydroxy-OPC6-CoA + NAD+ <=> 3-Oxo-OPC6-CoA + H+ + NADH  (cytosol)
   Genes: WIM_RS03460 or WIM_RS11050

3. 3-Hydroxy-OPC8-CoA:NAD+ Oxidoreductase
   3-Hydroxy-OPC8-CoA + NAD+ <=> 3-Oxo-OPC8-CoA + H+ + NADH  (cytosol)
   Genes: WIM_RS03460 or WIM_RS11050

Genes: WIM_RS11050, WIM_RS03460